A KEGG organism pathway
Organism: Asparagus officinalis (garden asparagus) (Eukaryotes > Plants > Monocots > Asparagus family)
The steps and any description are KEGG's general ones. This genome's genes are matched to them by orthology.
Only part of this genome's gene assignments is listed here. (part 4 of 5)

[Further reactions]
* Isopentenyladenosine-5'-triphosphate <=> trans-Zeatin riboside triphosphate. Isopentenyladenosine-5'-triphosphate + [Reduced NADPH---hemoprotein reductase] + Oxygen <=> trans-Zeatin riboside triphosphate + [Oxidized NADPH---hemoprotein reductase] + H2O (R08053). Catalysed by cytokinin trans-hydroxylase: 109845014.
* Dimethylallyl diphosphate <=> Isoprene. Dimethylallyl diphosphate <=> Isoprene + Diphosphate (R08199, EC 4.2.3.27). Catalysed by isoprene synthase: 109828583, 109830761, 109833317, 109833319.
* Dimethylallyl diphosphate <=> 1-Hydroxy-2-methyl-2-butenyl 4-diphosphate. Dimethylallyl diphosphate + 2 Oxidized ferredoxin + H2O <=> 1-Hydroxy-2-methyl-2-butenyl 4-diphosphate + 2 Reduced ferredoxin + 2 H+ (R08210, EC 1.17.7.4). Catalysed by 4-hydroxy-3-methylbut-2-en-1-yl diphosphate reductase: 109819634.
* Menaquinone <=> Menaquinol. Menaquinone + H+ + NADH <=> Menaquinol + NAD+ (R02964, EC 1.6.5.2). Catalysed by NAD(P)H dehydrogenase (quinone): 109833271, 109842342, 109845209, 109848828.
* Phylloquinol <=> Phylloquinone. Phylloquinone + NADH + H+ <=> Phylloquinol + NAD+ (R03816, EC 1.6.5.2). Catalysed by NAD(P)H dehydrogenase (quinone): 109833271, 109842342, 109845209, 109848828.
* L-Glutamate <=> 2-Oxoglutarate. 2 L-Glutamate + NAD+ <=> L-Glutamine + 2-Oxoglutarate + NADH + H+ (R00093, EC 1.4.1.14). Catalysed by glutamate synthase (NADH): 109840747.
* 2-Oxoglutarate <=> Succinyl-CoA. 2-Oxoglutarate + CoA + NAD+ <=> Succinyl-CoA + CO2 + NADH + H+ (R08549, EC 1.2.1.105). Catalysed by 2-oxoglutarate dehydrogenase E1 component: 109830182, 109843241; dihydrolipoyl dehydrogenase: 109822343, 109831458, 109848592; 2-oxoglutarate dehydrogenase E2 component (dihydrolipoamide succinyltransferase): 109825699, 109830642, 109837346.
* L-Glutamate <=> L-Glutamyl 5-phosphate. ATP + L-Glutamate <=> ADP + L-Glutamyl 5-phosphate (R00239, EC 2.7.2.11). Catalysed by delta-1-pyrroline-5-carboxylate synthetase: 109829830, 109843699, 109847764.
* L-Glutamate <=> N-Acetyl-L-glutamate. Acetyl-CoA + L-Glutamate <=> CoA + N-Acetyl-L-glutamate (R00259, EC 2.3.1.1). Catalysed by glutamate N-acetyltransferase / amino-acid N-acetyltransferase: 109846567; amino-acid N-acetyltransferase: 109829794, 109837439.
* N-Acetyl-L-glutamate <=> N-Acetyl-L-glutamate 5-phosphate. ATP + N-Acetyl-L-glutamate <=> ADP + N-Acetyl-L-glutamate 5-phosphate (R02649, EC 2.7.2.8). Catalysed by acetylglutamate kinase: 109826545.
* Uroporphyrinogen I <=> Coproporphyrinogen I. Uroporphyrinogen I <=> Coproporphyrinogen I + 4 CO2 (R04972, EC 4.1.1.37). Catalysed by uroporphyrinogen decarboxylase: 109820089, 109844341.
* Coproporphyrinogen III <=> Coproporphyrin III. Coproporphyrinogen III + 3 Oxygen <=> Coproporphyrin III + 3 Hydrogen peroxide (R04178, EC 1.3.3.15). Catalysed by protoporphyrinogen/coproporphyrinogen III oxidase: 109827917, 109831465.
* Protoporphyrin <=> Magnesium protoporphyrin. ATP + Protoporphyrin + Magnesium cation + H2O <=> ADP + Orthophosphate + Magnesium protoporphyrin + 2 H+ (R03877, EC 6.6.1.1). Catalysed by magnesium chelatase subunit H: 109827436; magnesium chelatase subunit D: 109844029; magnesium chelatase subunit I: 109848118.
* Magnesium protoporphyrin <=> Magnesium protoporphyrin monomethyl ester. S-Adenosyl-L-methionine + Magnesium protoporphyrin <=> S-Adenosyl-L-homocysteine + Magnesium protoporphyrin monomethyl ester (R04237, EC 2.1.1.11). Catalysed by magnesium-protoporphyrin O-methyltransferase: 109824093.
* Magnesium protoporphyrin monomethyl ester <=> 13(1)-Hydroxy-magnesium-protoporphyrin IX 13-monomethyl ester. Magnesium protoporphyrin monomethyl ester + NADPH + H+ + Oxygen <=> 13(1)-Hydroxy-magnesium-protoporphyrin IX 13-monomethyl ester + NADP+ + H2O (R06265, EC 1.14.13.81). Catalysed by magnesium-protoporphyrin IX monomethyl ester (oxidative) cyclase: 109848727.
* 13(1)-Hydroxy-magnesium-protoporphyrin IX 13-monomethyl ester <=> 13(1)-Oxo-magnesium-protoporphyrin IX 13-monomethyl ester. 13(1)-Hydroxy-magnesium-protoporphyrin IX 13-monomethyl ester + NADPH + H+ + Oxygen <=> 13(1)-Oxo-magnesium-protoporphyrin IX 13-monomethyl ester + NADP+ + 2 H2O (R06266, EC 1.14.13.81). Catalysed by magnesium-protoporphyrin IX monomethyl ester (oxidative) cyclase: 109848727.
* 13(1)-Oxo-magnesium-protoporphyrin IX 13-monomethyl ester <=> Divinylprotochlorophyllide. 13(1)-Oxo-magnesium-protoporphyrin IX 13-monomethyl ester + NADPH + H+ + Oxygen <=> Divinylprotochlorophyllide + NADP+ + 2 H2O (R06267, EC 1.14.13.81). Catalysed by magnesium-protoporphyrin IX monomethyl ester (oxidative) cyclase: 109848727.
* Heme <=> Heme O. Heme + H2O + trans,trans-Farnesyl diphosphate <=> Heme O + Diphosphate (R07411, EC 2.5.1.141). Catalysed by heme o synthase: 109822495, 109837461.
* Heme O <=> Heme A. Heme O + H2O + 2 Acceptor <=> Heme A + 2 Reduced acceptor (R07412, EC 1.17.99.9). Catalysed by heme a synthase: 109840174, 109841424.
* Heme <=> Biliverdin. Heme + 6 Reduced ferredoxin + 3 Oxygen + 6 H+ <=> Biliverdin + Fe2+ + CO + 6 Oxidized ferredoxin + 3 H2O (R11579, EC 1.14.15.20). Catalysed by heme oxygenase (biliverdin-producing, ferredoxin): 109819496.
* 3-Phospho-D-glycerate <=> 3-Phospho-D-glyceroyl phosphate. ATP + 3-Phospho-D-glycerate <=> ADP + 3-Phospho-D-glyceroyl phosphate (R01512, EC 2.7.2.3). Catalysed by phosphoglycerate kinase: 109833406, 109833408, 109837488, 109849463.
* 3-Phospho-D-glycerate <=> 3-Phosphonooxypyruvate. 3-Phospho-D-glycerate + NAD+ <=> 3-Phosphonooxypyruvate + NADH + H+ (R01513, EC 1.1.1.95). Catalysed by D-3-phosphoglycerate dehydrogenase / 2-oxoglutarate reductase: 109841111, 109842614.
* L-Serine <=> Pyruvate. L-Serine <=> Pyruvate + Ammonia (R00220, EC 4.3.1.19). Catalysed by threonine dehydratase: 109833826, 109834972, 109847893.
* L-Serine <=> O-Phospho-L-serine. O-Phospho-L-serine + H2O <=> L-Serine + Orthophosphate (R00582, EC 3.1.3.3). Catalysed by phosphoserine phosphatase: 109825558, 109834086.
* O-Phospho-L-serine <=> 3-Phosphonooxypyruvate. O-Phospho-L-serine + 2-Oxoglutarate <=> 3-Phosphonooxypyruvate + L-Glutamate (R04173, EC 2.6.1.52). Catalysed by phosphoserine aminotransferase: 109843911.
* L-Cystathionine <=> L-Homocysteine. L-Cystathionine + H2O <=> L-Homocysteine + Ammonia + Pyruvate (R01286, EC 4.4.1.13). Catalysed by cysteine-S-conjugate beta-lyase: 109837903, 109837994.
* 2-(2'-Methylthio)ethylmalic acid <=> 3-(2'-Methylthio)ethylmalic acid (R08620, EC 4.2.1.170). Catalysed by 3-isopropylmalate/(R)-2-methylmalate dehydratase large subunit: 109830549.
* 2-Oxo-5-methylthiopentanoic acid <=> Homomethionine. 2-Oxo-5-methylthiopentanoic acid + L-Amino acid <=> Homomethionine + 2-Oxo acid (R08622, EC 2.6.1.-). Catalysed by branched-chain amino acid aminotransferase: 109822828, 109834311, 109851322.
* L-Homocysteine <=> L-Methionine. 5-Methyltetrahydropteroyltri-L-glutamate + L-Homocysteine <=> Tetrahydropteroyltri-L-glutamate + L-Methionine (R04405, EC 2.1.1.14). Catalysed by 5-methyltetrahydropteroyltriglutamate--homocysteine methyltransferase: 109832931, 109843903, 109843904.
* L-Homocysteine <=> L-Methionine. S-Methyl-L-methionine + L-Homocysteine <=> 2 L-Methionine (R11063, EC 2.1.1.10). Catalysed by homocysteine S-methyltransferase: 109821465, 109832995, 109833766.
* 2-Phospho-D-glycerate <=> Phosphoenolpyruvate. 2-Phospho-D-glycerate <=> Phosphoenolpyruvate + H2O (R00658, EC 4.2.1.11). Catalysed by enolase 1/2/3: 109829793, 109841026, 109848800, 109848803.
* 2-Phospho-D-glycerate <=> 3-Phospho-D-glycerate (R01518, EC 5.4.2.11, 5.4.2.12). Catalysed by 2,3-bisphosphoglycerate-dependent phosphoglycerate mutase: 109828710, 109832677, 109833937; 2,3-bisphosphoglycerate-independent phosphoglycerate mutase: 109819613, 109831575, 109849847; 2,3-bisphosphoglycerate-dependent phosphoglycerate mutase: 109832858.
* Ammonia <=> L-Glutamine. L-Glutamine + H2O <=> L-Glutamate + Ammonia (R00256, EC 6.3.5.5). Catalysed by carbamoyl-phosphate synthase large subunit: 109834041; carbamoyl-phosphate synthase small subunit: 109846573.
* L-Proline <=> (S)-1-Pyrroline-5-carboxylate. L-Proline + NAD+ <=> (S)-1-Pyrroline-5-carboxylate + NADH + H+ (R01248, EC 1.5.1.2). Catalysed by pyrroline-5-carboxylate reductase: 109849064.
* L-Proline <=> (S)-1-Pyrroline-5-carboxylate. L-Proline + NADP+ <=> (S)-1-Pyrroline-5-carboxylate + NADPH + H+ (R01251, EC 1.5.1.2). Catalysed by pyrroline-5-carboxylate reductase: 109849064.
* L-Proline <=> (S)-1-Pyrroline-5-carboxylate. L-Proline + Quinone <=> (S)-1-Pyrroline-5-carboxylate + Hydroquinone (R01253, EC 1.5.5.2). Catalysed by proline dehydrogenase: 109826109.
* ATP + Glycerol <=> ADP + sn-Glycerol 3-phosphate (R00847, EC 2.7.1.30). Catalysed by glycerol kinase: 109835736.
* Links sn-Glycerol 3-phosphate and Glycerol. sn-Glycerol 3-phosphate + H2O <=> Glycerol + Orthophosphate (R00841, EC 3.1.3.21). Catalysed by (DL)-glycerol-3-phosphatase: 109841328.
* ADP <=> ATP. ATP + H2O <=> ADP + Orthophosphate (R00086, EC 3.6.1.15, 3.6.1.5). Catalysed by apyrase: 109832566, 109849711; nucleoside-triphosphatase: 109825021; apyrase: 109848171.
* Links 1-Acylglycerol and Glycerol. 1-Acylglycerol + H2O <=> Glycerol + Fatty acid (R01351, EC 3.1.1.23). Catalysed by acylglycerol lipase: 109819632, 109820554, 109821920, 109825432, 109829926.
* Links D-Glyceraldehyde and D-Glycerate. D-Glyceraldehyde + NAD+ + H2O <=> D-Glycerate + NADH + H+ (R01752, EC 1.2.1.3). Catalysed by aldehyde dehydrogenase (NAD+): 109823674, 109830308, 109830441, 109839548, 109839572, 109840303, 109840712; aldehyde dehydrogenase family 7 member A1: 109845011.
* Links Triacylglycerol and 1,2-Diacyl-sn-glycerol. Triacylglycerol + H2O <=> 1,2-Diacyl-sn-glycerol + Fatty acid (R02250, EC 3.1.1.3). Catalysed by TAG lipase / steryl ester hydrolase / phospholipase A2 / LPA acyltransferase: 109831634, 109843607.
* 1,2-Diacyl-sn-glycerol <=> Phosphatidate. Phosphatidate + H2O <=> 1,2-Diacyl-sn-glycerol + Orthophosphate (R02239, EC 3.1.3.4). Catalysed by phosphatidate phosphatase LPIN: 109825347, 109827398, 109848961, 109850247; diacylglycerol diphosphate phosphatase / phosphatidate phosphatase: 109829265, 109829266, 109829271, 109829272, 109829275, 109829825, 109830060.
* Phosphatidylserine <=> Phosphatidylethanolamine. Phosphatidylserine <=> Phosphatidylethanolamine + CO2 (R02055, EC 4.1.1.65). Catalysed by phosphatidylserine decarboxylase: 109823891, 109839494.
* Phosphatidylethanolamine <=> Phosphatidate. Phosphatidylethanolamine + H2O <=> Ethanolamine + Phosphatidate (R02051, EC 3.1.4.4). Catalysed by phospholipase D1/2: 109820414, 109825061, 109828855, 109831187, 109839209, 109843091, 109843981, 109845257, 109847474, 109848755, 109848830; phospholipase D3/4: 109841250.
* Phosphatidate <=> CDP-diacylglycerol. CTP + Phosphatidate <=> Diphosphate + CDP-diacylglycerol (R01799, EC 2.7.7.41). Catalysed by phosphatidate cytidylyltransferase: 109821596, 109822447, 109830219.
* Phosphatidylcholine <=> Phosphatidate. Phosphatidylcholine + H2O <=> Phosphatidate + Choline (R01310, EC 3.1.4.4). Catalysed by phospholipase D1/2: 109820414, 109825061, 109828855, 109831187, 109839209, 109843091, 109843981, 109845257, 109847474, 109848755, 109848830; phospholipase D3/4: 109841250.
* Phosphatidate <=> 1-Acyl-sn-glycerol 3-phosphate. Phosphatidate + CoA <=> 1-Acyl-sn-glycerol 3-phosphate + Acyl-CoA (R02241, EC 2.3.1.51). Catalysed by 1-acyl-sn-glycerol-3-phosphate acyltransferase: 109825730; lysocardiolipin and lysophospholipid acyltransferase: 109849276; lysophospholipid acyltransferase: 109819611, 109834834; lysophosphatidic acid acyltransferase / lysophosphatidylinositol acyltransferase: 109821031, 109843749; TAG lipase / steryl ester hydrolase / phospholipase A2 / LPA acyltransferase: 109831634, 109843607.
* Phosphatidylcholine <=> 1,2-Diacyl-sn-glycerol. Phosphatidylcholine + H2O <=> 1,2-Diacyl-sn-glycerol + Choline phosphate (R01312, EC 3.1.4.3). Catalysed by phospholipase C: 109822176, 109825728, 109829525, 109830597, 109849391.
* 1,2-Diacyl-sn-glycerol <=> Phosphatidate. ATP + 1,2-Diacyl-sn-glycerol <=> ADP + Phosphatidate (R02240, EC 2.7.1.107). Catalysed by diacylglycerol kinase (ATP): 109828984, 109830169, 109834111, 109834469, 109840488, 109844430, 109846273, 109849197.
* Links 1,2-Diacyl-sn-glycerol and Triacylglycerol. Phospholipid + 1,2-Diacyl-sn-glycerol <=> Lysophospholipid + Triacylglycerol (R05333, EC 2.3.1.158). Catalysed by phospholipid:diacylglycerol acyltransferase: 109823033, 109844472.
* Links Triacylglycerol and 1,2-Diacyl-sn-glycerol. Triacylglycerol + CoA <=> 1,2-Diacyl-sn-glycerol + Acyl-CoA (R02251, EC 2.3.1.20). Catalysed by diacylglycerol O-acyltransferase 1: 109828648; diacylglycerol O-acyltransferase 2, plant: 109823391, 109841521, 109841945; diacylglycerol O-acyltransferase 3, plant: 109849875; diacylglycerol/phytol O-acyltransferase: 109831787, 109837354.
* Phosphatidylcholine <=> (9Z,12Z,15Z)-Octadecatrienoic acid. Phosphatidylcholine + H2O <=> 1-Acyl-sn-glycero-3-phosphocholine + (9Z,12Z,15Z)-Octadecatrienoic acid (R07859, EC 3.1.1.4). Catalysed by secretory phospholipase A2: 109827356, 109850284; TAG lipase / steryl ester hydrolase / phospholipase A2 / LPA acyltransferase: 109831634, 109843607.
* Phosphatidylcholine <=> (9Z,12Z,15Z)-Octadecatrienoic acid. Phosphatidylcholine + H2O <=> 2-Acyl-sn-glycero-3-phosphocholine + (9Z,12Z,15Z)-Octadecatrienoic acid (R07860, EC 3.1.1.32). Catalysed by phospholipase A1: 109820732; phospholipase A1: 109833395, 109837586.
* Phosphatidylethanolamine <=> 1,2-Diacyl-sn-glycerol. Phosphatidylethanolamine + H2O <=> 1,2-Diacyl-sn-glycerol + Ethanolamine phosphate (R02052, EC 3.1.4.3). Catalysed by phospholipase C: 109822176, 109825728, 109829525, 109830597, 109849391.
* Phosphatidyl-N-methylethanolamine <=> Phosphatidyl-N-dimethylethanolamine. S-Adenosyl-L-methionine + Phosphatidyl-N-methylethanolamine <=> S-Adenosyl-L-homocysteine + Phosphatidyl-N-dimethylethanolamine (R03424, EC 2.1.1.71). Catalysed by phosphatidyl-N-methylethanolamine N-methyltransferase: 109843522.
* Phosphatidyl-N-dimethylethanolamine <=> Phosphatidylcholine. S-Adenosyl-L-methionine + Phosphatidyl-N-dimethylethanolamine <=> S-Adenosyl-L-homocysteine + Phosphatidylcholine (R01320, EC 2.1.1.71). Catalysed by phosphatidyl-N-methylethanolamine N-methyltransferase: 109843522.
* Phosphatidylethanolamine <=> 1,2-Diacyl-sn-glycerol. CDP-ethanolamine + 1,2-Diacyl-sn-glycerol <=> CMP + Phosphatidylethanolamine (R02057, EC 2.7.8.1). Catalysed by ethanolaminephosphotransferase: 109831674, 109837807.
* Phosphatidylserine <=> Phosphatidylethanolamine. Phosphatidylethanolamine + L-Serine <=> Phosphatidylserine + Ethanolamine (R07376, EC 2.7.8.29). Catalysed by phosphatidylserine synthase 2: 109829079.
* ADP <=> ATP. ATP + NDP <=> ADP + Nucleoside triphosphate (R00331, EC 2.7.4.6). Catalysed by nucleoside-diphosphate kinase: 109825501, 109836689, 109839079, 109842111, 109848574.
* L-Ornithine <=> L-Glutamate 5-semialdehyde. L-Ornithine + 2-Oxoglutarate <=> L-Glutamate 5-semialdehyde + L-Glutamate (R00667, EC 2.6.1.13). Catalysed by ornithine--oxo-acid transaminase: 109844992.
* L-Glutamate 5-semialdehyde <=> L-Glutamyl 5-phosphate. L-Glutamate 5-semialdehyde + Orthophosphate + NADP+ <=> L-Glutamyl 5-phosphate + NADPH + H+ (R03313, EC 1.2.1.41). Catalysed by glutamate-5-semialdehyde dehydrogenase: 109835130; delta-1-pyrroline-5-carboxylate synthetase: 109829830, 109843699, 109847764.
* N-Acetyl-L-glutamate 5-semialdehyde <=> N-Acetyl-L-glutamate 5-phosphate. N-Acetyl-L-glutamate 5-semialdehyde + Orthophosphate + NADP+ <=> N-Acetyl-L-glutamate 5-phosphate + NADPH + H+ (R03443, EC 1.2.1.38). Catalysed by N-acetyl-gamma-glutamyl-phosphate reductase: 109848212.
* L-Ornithine <=> Putrescine. L-Ornithine <=> Putrescine + CO2 (R00670, EC 4.1.1.17). Catalysed by ornithine decarboxylase: 109828741, 109839001, 109839022.
* N-Methylputrescine <=> 1-Methylpyrrolinium. N-Methylputrescine + Oxygen + H+ <=> 1-Methylpyrrolinium + Hydrogen peroxide + Ammonia (R04027, EC 1.4.3.21). Catalysed by primary-amine oxidase: 109824828, 109825605, 109832772, 109833761.
* S-Adenosylmethioninamine + Putrescine <=> Spermidine. S-Adenosylmethioninamine + Putrescine <=> 5'-Methylthioadenosine + Spermidine (R01920, EC 2.5.1.16). Catalysed by spermidine synthase: 109840750, 109847455, 109848832, 109849120.
* sn-Glycerol 3-phosphate <=> Glycerone phosphate. sn-Glycerol 3-phosphate + NAD+ <=> Glycerone phosphate + NADH + H+ (R00842, EC 1.1.1.8). Catalysed by glycerol-3-phosphate dehydrogenase (NAD+): 109821786, 109823885, 109829446, 109830058, 109831669, 109849393.
* sn-Glycerol 3-phosphate <=> Glycerone phosphate. sn-Glycerol 3-phosphate + FAD <=> Glycerone phosphate + FADH2 (R00848, EC 1.1.5.3). Catalysed by glycerol-3-phosphate dehydrogenase: 109837183.
* sn-Glycerol 3-phosphate <=> 1-Acyl-sn-glycerol 3-phosphate. sn-Glycerol 3-phosphate + Acyl-CoA <=> 1-Acyl-sn-glycerol 3-phosphate + CoA (R00851, EC 2.3.1.15). Catalysed by glycerol-3-phosphate O-acyltransferase 3/4: 109833293, 109844329; glycerol-3-phosphate acyltransferase: 109827830, 109829184, 109829567, 109829783, 109831146, 109840077, 109842757, 109846981, 109849717.
* sn-Glycerol 3-phosphate <=> 2-Acyl-sn-glycerol 3-phosphate. sn-Glycerol 3-phosphate + Acyl-CoA <=> 2-Acyl-sn-glycerol 3-phosphate + CoA (R06872, EC 2.3.1.198). Catalysed by glycerol-3-phosphate acyltransferase: 109827830, 109829184, 109829567, 109829783, 109831146, 109840077, 109842757, 109846981, 109849717.
* D-Ribulose 5-phosphate <=> D-Xylulose 5-phosphate (R01529, EC 5.1.3.1). Catalysed by ribulose-phosphate 3-epimerase: 109833913, 109837216, 109848060.
* 4-Hydroxy-3-polyprenylbenzoate <=> 3,4-Dihydroxy-5-polyprenylbenzoate. 4-Hydroxy-3-polyprenylbenzoate + 2 Reduced [2Fe-2S] ferredoxin + Oxygen + 2 H+ <=> 3,4-Dihydroxy-5-polyprenylbenzoate + 2 Oxidized [2Fe-2S] ferredoxin + H2O (R08770, EC 1.14.15.45). Catalysed by 4-hydroxy-3-polyprenylbenzoate 5-hydroxylase / 2-methoxy-6-polyprenylphenol 4-hydroxylase: 109837906.
* 3,4-Dihydroxy-5-polyprenylbenzoate <=> 3-Methoxy-4-hydroxy-5-polyprenylbenzoate. 3,4-Dihydroxy-5-polyprenylbenzoate + S-Adenosyl-L-methionine <=> 3-Methoxy-4-hydroxy-5-polyprenylbenzoate + S-Adenosyl-L-homocysteine (R08771, EC 2.1.1.114). Catalysed by polyprenyldihydroxybenzoate methyltransferase / 3-demethylubiquinol 3-O-methyltransferase: 109844842.
* 3-Methoxy-4-hydroxy-5-polyprenylbenzoate <=> 2-Polyprenyl-6-methoxyphenol. 3-Methoxy-4-hydroxy-5-polyprenylbenzoate <=> 2-Polyprenyl-6-methoxyphenol + CO2 (R08772, EC 4.1.1.130). Catalysed by 4-hydroxy-3-methoxy-5-polyprenylbenzoate decarboxylase: 109820611.
* 2-Polyprenyl-6-methoxyphenol <=> 2-Polyprenyl-6-methoxy-1,4-benzoquinone. 2-Polyprenyl-6-methoxyphenol + Oxygen <=> 2-Polyprenyl-6-methoxy-1,4-benzoquinone + H2O (R08773, EC 1.14.13.-). Catalysed by 4-hydroxy-3-polyprenylbenzoate 5-hydroxylase / 2-methoxy-6-polyprenylphenol 4-hydroxylase: 109837906.
* 2-Polyprenyl-6-methoxy-1,4-benzoquinone <=> 2-Polyprenyl-3-methyl-6-methoxy-1,4-benzoquinone. 2-Polyprenyl-6-methoxy-1,4-benzoquinone + S-Adenosyl-L-methionine <=> 2-Polyprenyl-3-methyl-6-methoxy-1,4-benzoquinone + S-Adenosyl-L-homocysteine (R08774). Catalysed by 2-methoxy-6-polyprenyl-1,4-benzoquinol methylase: 109847593.
* 2-Polyprenyl-3-methyl-5-hydroxy-6-methoxy-1,4-benzoquinone <=> Ubiquinone. 2-Polyprenyl-3-methyl-5-hydroxy-6-methoxy-1,4-benzoquinone + S-Adenosyl-L-methionine <=> Ubiquinone + S-Adenosyl-L-homocysteine (R08781, EC 2.1.1.64). Catalysed by polyprenyldihydroxybenzoate methyltransferase / 3-demethylubiquinol 3-O-methyltransferase: 109844842.
* D-Fructose 6-phosphate <=> D-Fructose 1,6-bisphosphate. ATP + D-Fructose 6-phosphate <=> ADP + D-Fructose 1,6-bisphosphate (R00756, EC 2.7.1.11). Catalysed by 6-phosphofructokinase 1: 109820760, 109826803, 109840191, 109840616, 109847172, 109849124.
* D-Fructose 1,6-bisphosphate <=> Glycerone phosphate + D-Glyceraldehyde 3-phosphate (R01068, EC 4.1.2.13). Catalysed by fructose-bisphosphate aldolase, class I: 109823730, 109825024, 109829034, 109830359, 109836704, 109844572, 109844929.
* D-Glyceraldehyde 3-phosphate <=> Glycerone phosphate (R01015, EC 5.3.1.1). Catalysed by triosephosphate isomerase (TIM): 109820233, 109842759, 109848221, 109851488.
* D-Glyceraldehyde 3-phosphate <=> 3-Phospho-D-glyceroyl phosphate. D-Glyceraldehyde 3-phosphate + Orthophosphate + NAD+ <=> 3-Phospho-D-glyceroyl phosphate + NADH + H+ (R01061, EC 1.2.1.12). Catalysed by glyceraldehyde 3-phosphate dehydrogenase (phosphorylating): 109821548, 109823751, 109826965, 109830525, 109831191, 109836660, 109845060.
* D-Glyceraldehyde 3-phosphate + D-Fructose 6-phosphate <=> D-Erythrose 4-phosphate + D-Xylulose 5-phosphate. D-Fructose 6-phosphate + D-Glyceraldehyde 3-phosphate <=> D-Erythrose 4-phosphate + D-Xylulose 5-phosphate (R01067, EC 2.2.1.1). Catalysed by transketolase: 109825171, 109837094, 109847199.
* D-Glyceraldehyde 3-phosphate + Sedoheptulose 7-phosphate <=> D-Xylulose 5-phosphate + D-Ribose 5-phosphate. Sedoheptulose 7-phosphate + D-Glyceraldehyde 3-phosphate <=> D-Ribose 5-phosphate + D-Xylulose 5-phosphate (R01641, EC 2.2.1.1). Catalysed by transketolase: 109825171, 109837094, 109847199.
* D-Ribose 5-phosphate <=> 5-Phospho-alpha-D-ribose 1-diphosphate. ATP + D-Ribose 5-phosphate <=> AMP + 5-Phospho-alpha-D-ribose 1-diphosphate (R01049, EC 2.7.6.1). Catalysed by ribose-phosphate pyrophosphokinase: 109820111, 109837464.
* D-Ribose 5-phosphate <=> D-Ribulose 5-phosphate (R01056, EC 5.3.1.6). Catalysed by ribose 5-phosphate isomerase A: 109833008, 109833071, 109851386.
* D-Glyceraldehyde 3-phosphate + Sedoheptulose 7-phosphate <=> D-Erythrose 4-phosphate + D-Fructose 6-phosphate. Sedoheptulose 7-phosphate + D-Glyceraldehyde 3-phosphate <=> D-Erythrose 4-phosphate + D-Fructose 6-phosphate (R08575, EC 2.2.1.2). Catalysed by transaldolase: 109824239, 109825390, 109831487.
* D-Fructose 6-phosphate <=> D-Fructose 1,6-bisphosphate. D-Fructose 1,6-bisphosphate + H2O <=> D-Fructose 6-phosphate + Orthophosphate (R00762, EC 3.1.3.11). Catalysed by fructose-1,6-bisphosphatase I: 109821963, 109836888, 109844384, 109848878.
* D-Fructose 6-phosphate <=> D-Fructose 1,6-bisphosphate. Diphosphate + D-Fructose 6-phosphate <=> Orthophosphate + D-Fructose 1,6-bisphosphate (R00764, EC 2.7.1.90). Catalysed by diphosphate-dependent phosphofructokinase: 109820911, 109835569, 109840989, 109843679, 109846202.
* 2-Oxoadipate <=> Glutaryl-CoA. 2-Oxoadipate + CoA + NAD+ <=> Glutaryl-CoA + CO2 + NADH + H+ (R01933, EC 1.2.1.-). Catalysed by dihydrolipoyl dehydrogenase: 109822343, 109831458, 109848592; 2-oxoglutarate dehydrogenase E2 component (dihydrolipoamide succinyltransferase): 109825699, 109830642, 109837346.
* L-2-Aminoadipate 6-semialdehyde <=> N6-(L-1,3-Dicarboxypropyl)-L-lysine. N6-(L-1,3-Dicarboxypropyl)-L-lysine + NAD+ + H2O <=> L-Glutamate + L-2-Aminoadipate 6-semialdehyde + NADH + H+ (R02313, EC 1.5.1.9). Catalysed by alpha-aminoadipic semialdehyde synthase: 109844832.
* N6-(L-1,3-Dicarboxypropyl)-L-lysine <=> L-Lysine. N6-(L-1,3-Dicarboxypropyl)-L-lysine + NADP+ + H2O <=> L-Lysine + 2-Oxoglutarate + NADPH + H+ (R00716, EC 1.5.1.8). Catalysed by alpha-aminoadipic semialdehyde synthase: 109844832.
* L-2-Aminoadipate <=> L-2-Aminoadipate 6-semialdehyde. L-2-Aminoadipate 6-semialdehyde + NAD+ + H2O <=> L-2-Aminoadipate + NADH + H+ (R03102, EC 1.2.1.31). Catalysed by aldehyde dehydrogenase family 7 member A1: 109845011.
* L-2-Aminoadipate <=> L-2-Aminoadipate 6-semialdehyde. L-2-Aminoadipate 6-semialdehyde + NADP+ + H2O <=> L-2-Aminoadipate + NADPH + H+ (R03103, EC 1.2.1.31). Catalysed by aldehyde dehydrogenase family 7 member A1: 109845011.
* Gibberellin A12 <=> Gibberellin A53 (R06329). Catalysed by gibberellin 13-oxidase: 109849720, 109849910, 109850611.
* Indole <=> L-Tryptophan. L-Serine + Indole <=> L-Tryptophan + H2O (R00674, EC 4.2.1.20). Catalysed by tryptophan synthase alpha chain: 109833036, 109834497, 109834500, 109835212; tryptophan synthase beta chain: 109833341, 109847979, 109848233; tryptophan synthase beta chain: 109841028.
* S-Adenosyl-L-methionine <=> S-Adenosylmethioninamine. S-Adenosyl-L-methionine + H+ <=> S-Adenosylmethioninamine + CO2 (R00178, EC 4.1.1.50). Catalysed by S-adenosylmethionine decarboxylase: 109831376, 109840532, 109841295, 109845038.
* Gibberellin A9 <=> Gibberellin A51. Gibberellin A9 + 2-Oxoglutarate + Oxygen <=> Gibberellin A51 + Succinate + CO2 (R06337, EC 1.14.11.13). Catalysed by gibberellin 2beta-dioxygenase: 109823202, 109827520, 109831455, 109832591, 109833327, 109842967, 109844081, 109850884.
* Gibberellin A51 <=> Gibberellin A51-catabolite (R06343, EC 1.14.11.13). Catalysed by gibberellin 2beta-dioxygenase: 109823202, 109827520, 109831455, 109832591, 109833327, 109842967, 109844081, 109850884.
* L-Arginine <=> Urea + L-Ornithine. L-Arginine + H2O <=> L-Ornithine + Urea (R00551, EC 3.5.3.1). Catalysed by arginase: 109837781.
* L-Arginine <=> Agmatine. L-Arginine <=> Agmatine + CO2 (R00566, EC 4.1.1.19). Catalysed by arginine decarboxylase: 109827932, 109837822.
* Agmatine <=> N-Carbamoylputrescine. Agmatine + H2O <=> N-Carbamoylputrescine + Ammonia (R01416, EC 3.5.3.12). Catalysed by agmatine deiminase: 109849420.
* Isocitrate <=> 2-Oxoglutarate. Isocitrate + NAD+ <=> 2-Oxoglutarate + CO2 + NADH + H+ (R00709, EC 1.1.1.41). Catalysed by isocitrate dehydrogenase (NAD+): 109823973, 109824330, 109830306, 109831304.
* Isocitrate <=> Oxalosuccinate. Isocitrate + NADP+ <=> Oxalosuccinate + NADPH + H+ (R01899, EC 1.1.1.42). Catalysed by isocitrate dehydrogenase: 109828859, 109837351, 109840741, 109847469.
* Oxalosuccinate <=> 2-Oxoglutarate. Oxalosuccinate <=> 2-Oxoglutarate + CO2 (R00268, EC 1.1.1.42). Catalysed by isocitrate dehydrogenase: 109828859, 109837351, 109840741, 109847469.
* (S)-Malate <=> Fumarate. (S)-Malate <=> Fumarate + H2O (R01082, EC 4.2.1.2). Catalysed by fumarate hydratase, class II: 109846592.
* D-Glucose 1-phosphate <=> ADP-glucose. ADP-glucose + H2O <=> AMP + D-Glucose 1-phosphate (R00951, EC 3.6.1.21). Catalysed by ADP-sugar diphosphatase: 109821948.
* D-Glucose 1-phosphate <=> alpha-D-Glucose 6-phosphate (R00959, EC 5.4.2.2). Catalysed by phosphoglucomutase: 109837757, 109844363, 109851440.
* alpha-D-Glucose 6-phosphate <=> beta-D-Glucose 6-phosphate (R02739, EC 5.1.3.15, 5.3.1.9). Catalysed by glucose-6-phosphate 1-epimerase: 109827218, 109828928, 109837631, 109840421, 109840658, 109842622; glucose-6-phosphate isomerase: 109832829, 109833119.
* beta-D-Glucose 6-phosphate <=> D-Glucono-1,5-lactone 6-phosphate. beta-D-Glucose 6-phosphate + NADP+ <=> D-Glucono-1,5-lactone 6-phosphate + NADPH + H+ (R02736, EC 1.1.1.363, 1.1.1.49). Catalysed by glucose-6-phosphate 1-dehydrogenase: 109830513, 109834371, 109836144, 109837320, 109851040.
* D-Glucono-1,5-lactone 6-phosphate <=> 6-Phospho-D-gluconate. D-Glucono-1,5-lactone 6-phosphate + H2O <=> 6-Phospho-D-gluconate (R02035, EC 3.1.1.31). Catalysed by 6-phosphogluconolactonase: 109822581, 109839553, 109851564.
* 6-Phospho-D-gluconate <=> D-Ribulose 5-phosphate. 6-Phospho-D-gluconate + NADP+ <=> D-Ribulose 5-phosphate + CO2 + NADPH + H+ (R01528, EC 1.1.1.44). Catalysed by 6-phosphogluconate dehydrogenase: 109825349, 109830565, 109836987.
* 6-Phospho-D-gluconate <=> D-Ribulose 5-phosphate. 6-Phospho-D-gluconate + NAD+ <=> D-Ribulose 5-phosphate + CO2 + NADH + H+ (R10221, EC 1.1.1.343). Catalysed by 6-phosphogluconate dehydrogenase: 109825349, 109830565, 109836987.
* beta-D-Glucose 6-phosphate <=> D-Glucono-1,5-lactone 6-phosphate. beta-D-Glucose 6-phosphate + NAD+ <=> D-Glucono-1,5-lactone 6-phosphate + NADH + H+ (R10907, EC 1.1.1.363). Catalysed by glucose-6-phosphate 1-dehydrogenase: 109830513, 109834371, 109836144, 109837320, 109851040.
* alpha-D-Glucose 6-phosphate <=> beta-D-Fructose 6-phosphate (R02740, EC 5.3.1.9). Catalysed by glucose-6-phosphate isomerase: 109832829, 109833119.
* alpha-D-Glucose 6-phosphate <=> D-Fructose 6-phosphate (R13199, EC 5.3.1.9). Catalysed by glucose-6-phosphate isomerase: 109832829, 109833119.
* D-Glucose 1-phosphate <=> D-Glucose 6-phosphate (R08639, EC 5.4.2.2). Catalysed by phosphoglucomutase: 109837757, 109844363, 109851440.
* D-Glucose 6-phosphate <=> D-Glucose. ATP + D-Glucose <=> ADP + D-Glucose 6-phosphate (R00299, EC 2.7.1.1). Catalysed by hexokinase: 109827958, 109828255, 109833147, 109836738, 109840627, 109843425, 109847080, 109848950.
* D-Gluconic acid <=> 6-Phospho-D-gluconate. ATP + D-Gluconic acid <=> ADP + 6-Phospho-D-gluconate (R01737, EC 2.7.1.12). Catalysed by gluconokinase: 109819907.
* D-Glucose 6-phosphate <=> D-Fructose 6-phosphate (R00771, EC 5.3.1.9). Catalysed by glucose-6-phosphate isomerase: 109832829, 109833119.
* D-Glucose 6-phosphate <=> 1D-myo-Inositol 3-phosphate (R07324, EC 5.5.1.4). Catalysed by myo-inositol-1-phosphate synthase: 109833936.
* 1D-myo-Inositol 3-phosphate <=> myo-Inositol. 1D-myo-Inositol 3-phosphate + H2O <=> myo-Inositol + Orthophosphate (R01187, EC 3.1.3.25). Catalysed by myo-inositol-1(or 4)-monophosphatase: 109820163; inositol-phosphate phosphatase / L-galactose 1-phosphate phosphatase: 109820443, 109820444, 109834403; inositol-phosphate phosphatase / L-galactose 1-phosphate phosphatase / histidinol-phosphatase: 109828921, 109844836.
* Starch <=> D-Glucose 1-phosphate. Starch + Orthophosphate <=> Amylose + D-Glucose 1-phosphate (R02111, EC 2.4.1.1). Catalysed by glycogen phosphorylase: 109821959, 109827058, 109847943; 4-alpha-glucanotransferase: 109833891, 109848712.
* Starch <=> Maltose + Dextrin. Starch <=> Dextrin + Maltose (R02112, EC 3.2.1.1, 3.2.1.2). Catalysed by alpha-amylase: 109820177, 109837814, 109844811, 109848023; beta-amylase: 109821725, 109824948, 109833308, 109839007, 109848851, 109849119.
* Maltodextrin <=> Maltose. Maltodextrin + H2O <=> Maltose (R11262, EC 3.2.1.1, 3.2.1.2). Catalysed by alpha-amylase: 109820177, 109837814, 109844811, 109848023; beta-amylase: 109821725, 109824948, 109833308, 109839007, 109848851, 109849119.
* alpha,alpha-Trehalose <=> D-Glucose. alpha,alpha-Trehalose + H2O <=> 2 D-Glucose (R00010, EC 3.2.1.28). Catalysed by alpha,alpha-trehalase: 109824953.
* Naringenin <=> Eriodictyol. Naringenin + [Reduced NADPH---hemoprotein reductase] + Oxygen <=> Eriodictyol + [Oxidized NADPH---hemoprotein reductase] + H2O (R02442, EC 1.14.14.82). Catalysed by flavonoid 3'-monooxygenase: 109819797, 109835873, 109837072.
* Eriodictyol <=> Taxifolin. Eriodictyol + 2-Oxoglutarate + Oxygen <=> Taxifolin + Succinate + CO2 (R03640, EC 1.14.11.9). Catalysed by naringenin 3-dioxygenase: 109848156.
* Taxifolin <=> Quercetin. Taxifolin + 2-Oxoglutarate + Oxygen <=> Quercetin + Succinate + CO2 + H2O (R02160, EC 1.14.20.6). Catalysed by flavonol synthase: 109820207.
* Isoquercitrin <=> Rutin. Isoquercitrin + UDP-L-rhamnose <=> Rutin + UDP (R04900, EC 2.4.1.159). Catalysed by flavonol-3-O-glucoside L-rhamnosyltransferase: 109839485.
* Dihydromyricetin <=> Myricetin. Dihydromyricetin + 2-Oxoglutarate + Oxygen <=> Myricetin + Succinate + CO2 + H2O (R06539, EC 1.14.20.6). Catalysed by flavonol synthase: 109820207.
* Pentahydroxyflavanone <=> Dihydromyricetin. Pentahydroxyflavanone + 2-Oxoglutarate + Oxygen <=> Dihydromyricetin + Succinate + CO2 (R05039, EC 1.14.11.9). Catalysed by naringenin 3-dioxygenase: 109848156.
* Apigenin <=> Luteolin. Apigenin + [Reduced NADPH---hemoprotein reductase] + Oxygen <=> Luteolin + [Oxidized NADPH---hemoprotein reductase] + H2O (R06537, EC 1.14.14.82). Catalysed by flavonoid 3'-monooxygenase: 109819797, 109835873, 109837072.
* Succinate <=> Succinyl-CoA. GTP + Succinate + CoA <=> GDP + Orthophosphate + Succinyl-CoA (R00432, EC 6.2.1.4). Catalysed by succinyl-CoA synthetase alpha subunit: 109840323, 109850314; succinyl-CoA synthetase beta subunit: 109836367.
* Succinate <=> Succinyl-CoA. ITP + Succinate + CoA <=> IDP + Orthophosphate + Succinyl-CoA (R00727, EC 6.2.1.4). Catalysed by succinyl-CoA synthetase alpha subunit: 109840323, 109850314; succinyl-CoA synthetase beta subunit: 109836367.
* Succinate <=> Fumarate. Quinone + Succinate <=> Hydroquinone + Fumarate (R02164, EC 1.3.5.1). Catalysed by succinate dehydrogenase (ubiquinone) flavoprotein subunit: 109834329, 109847779; succinate dehydrogenase (ubiquinone) iron-sulfur subunit: 109824390; succinate dehydrogenase (ubiquinone) cytochrome b560 subunit: 109833748, 109848841; succinate dehydrogenase (ubiquinone) subunit 4: 109847282.
* O-Phospho-L-homoserine <=> L-Cystathionine. O-Phospho-L-homoserine + L-Cysteine <=> L-Cystathionine + Orthophosphate (R13363, EC 2.5.1.160). Catalysed by plant cystathionine gamma-synthase: 109833914, 109848393.
* L-Threonine <=> Glycine. L-Threonine <=> Glycine + Acetaldehyde (R00751, EC 4.1.2.48). Catalysed by threonine aldolase: 109836358.
* L-Threonine <=> 2-Oxobutanoate. L-Threonine <=> 2-Oxobutanoate + Ammonia (R00996, EC 4.3.1.19). Catalysed by threonine dehydratase: 109833826, 109834972, 109847893.

The pathway described above: Biosynthesis of secondary metabolites - Asparagus officinalis (garden asparagus)
KEGG pathway aof01110
